AGORA2 Acinetobacter baumannii AB 2008 23 01 01 7: Nitrogen metabolism
Organism: Acinetobacter baumannii AB 2008 23 01 01 7
5 reactions and 4 genes.

1. nitric oxide dioxygenase, EC 1.14.12.17
   Nicotinamide adenine dinucleotide - reduced + 2 Nitric oxide + 2 O2 → proton + Nicotinamide adenine dinucleotide + 2 Nitrate  (cytosol)
   Genes: 1221261.3.3483_87.peg

2. nitrate reductase NADH, EC 1.7.1.1
   proton + Nicotinamide adenine dinucleotide - reduced + Nitrate → Water + Nicotinamide adenine dinucleotide + Nitrite  (cytosol)
   Genes: 1221261.3.2278_37.peg or 1221261.3.2279_37.peg

3. nitrate reductase NADPH, EC 1.7.1.3
   proton + Nicotinamide adenine dinucleotide phosphate - reduced + Nitrate → Water + Nicotinamide adenine dinucleotide phosphate + Nitrite  (cytosol)
   Genes: 1221261.3.2278_37.peg or 1221261.3.2279_37.peg

4. nitric oxide dioxygenase, EC 1.14.12.17
   Nicotinamide adenine dinucleotide phosphate - reduced + 2 Nitric oxide + 2 O2 → proton + Nicotinamide adenine dinucleotide phosphate + 2 Nitrate  (cytosol)
   Genes: 1221261.3.3483_87.peg

5. Ureidoglycolate hydrolase, EC 3.5.3.19
   Water + 2 proton + (-)-Ureidoglycolate → Carbon dioxide + glyoxylate + 2 Ammonium  (cytosol)
   Genes: B757_RS0103840

Genes: 1221261.3.3483_87.peg, 1221261.3.2278_37.peg, 1221261.3.2279_37.peg, B757_RS0103840